A KEGG organism pathway
Organism: Rhodococcus sp. p52 (Prokaryotes > Bacteria > Actinomycetota > Rhodococcus)
The steps and any description are KEGG's general ones. This genome's genes are matched to them by orthology.
Only part of this genome's gene assignments is listed here.

Reaction sequence 1
1) Pantothenate => D-4'-Phosphopantothenate. ATP + Pantothenate <=> ADP + D-4'-Phosphopantothenate (R03018, EC 2.7.1.33). Catalysed by type I pantothenate kinase: IM25_11615; type III pantothenate kinase: IM25_08590.
2) D-4'-Phosphopantothenate => (R)-4'-Phosphopantothenoyl-L-cysteine. CTP + D-4'-Phosphopantothenate + L-Cysteine <=> CMP + Diphosphate + (R)-4'-Phosphopantothenoyl-L-cysteine (R04231, EC 6.3.2.5). Catalysed by phosphopantothenoylcysteine decarboxylase / phosphopantothenate---cysteine ligase: IM25_16395.
3) (R)-4'-Phosphopantothenoyl-L-cysteine => Pantetheine 4'-phosphate. (R)-4'-Phosphopantothenoyl-L-cysteine <=> Pantetheine 4'-phosphate + CO2 (R03269, EC 4.1.1.36). Catalysed by phosphopantothenoylcysteine decarboxylase / phosphopantothenate---cysteine ligase: IM25_16395.
4) Pantetheine 4'-phosphate <=> Dephospho-CoA. ATP + Pantetheine 4'-phosphate <=> Diphosphate + Dephospho-CoA (R03035, EC 2.7.7.3). Catalysed by pantetheine-phosphate adenylyltransferase: IM25_14865.
5) Dephospho-CoA => CoA. ATP + Dephospho-CoA <=> ADP + CoA (R00130, EC 2.7.1.24). Catalysed by dephospho-CoA kinase: IM25_19050.

Reaction sequence 2 (genes listed for only part of it)
1) L-Valine <=> 3-Methyl-2-oxobutanoic acid. L-Valine + 2-Oxoglutarate <=> 3-Methyl-2-oxobutanoic acid + L-Glutamate (R01214, EC 2.6.1.42). Catalysed by branched-chain amino acid aminotransferase: IM25_20045.
2) 3-Methyl-2-oxobutanoic acid => 2-Dehydropantoate. 5,10-Methylenetetrahydrofolate + 3-Methyl-2-oxobutanoic acid + H2O <=> Tetrahydrofolate + 2-Dehydropantoate (R01226, EC 2.1.2.11). Catalysed by 3-methyl-2-oxobutanoate hydroxymethyltransferase: IM25_20120.
3) 2-Dehydropantoate <=> (R)-Pantoate. Reaction R02472.
4) New starting compound: L-Aspartate => beta-Alanine. L-Aspartate <=> beta-Alanine + CO2 (R00489, EC 4.1.1.11). Catalysed by aspartate 1-decarboxylase: IM25_08585.
5) (R)-Pantoate + beta-Alanine => Pantothenate. ATP + (R)-Pantoate + beta-Alanine <=> AMP + Diphosphate + Pantothenate (R02473, EC 6.3.2.1). Catalysed by pantoate--beta-alanine ligase: IM25_08580.

Further reactions
- 3-Aminopropanal => beta-Alanine. 3-Aminopropanal + NAD+ + H2O <=> beta-Alanine + NADH + H+ (R00904, EC 1.2.1.3). Catalysed by aldehyde dehydrogenase (NAD+): IM25_03275, IM25_09925, IM25_13530.
- Pantetheine 4'-phosphate <=> Dephospho-CoA. Dephospho-CoA + H2O <=> Pantetheine 4'-phosphate + AMP (R03036, EC 3.6.1.9). Catalysed by nucleoside triphosphate diphosphatase: IM25_11420.
- CoA + Apo-[acyl-carrier protein] => Acyl-carrier protein + Adenosine 3',5'-bisphosphate. CoA + Apo-[acyl-carrier protein] <=> Adenosine 3',5'-bisphosphate + Acyl-carrier protein (R01625, EC 2.7.8.7). Catalysed by holo-[acyl-carrier protein] synthase: IM25_04795, IM25_14180; enterobactin synthetase component D / holo-[acyl-carrier protein] synthase: IM25_15370.
- Acyl-carrier protein => Pantetheine 4'-phosphate + Apo-[acyl-carrier protein]. Acyl-carrier protein + H2O <=> Pantetheine 4'-phosphate + Apo-[acyl-carrier protein] (R01623, EC 3.1.4.14). Catalysed by [acyl-carrier-protein] phosphodiesterase: IM25_15365.
- Pyruvate => (S)-2-Acetolactate. (S)-2-Acetolactate + CO2 <=> 2 Pyruvate (R00226, EC 2.2.1.6). Catalysed by acetolactate synthase I/II/III large subunit: IM25_20755; acetolactate synthase I/III small subunit: IM25_20750.
- (S)-2-Acetolactate => (R)-2,3-Dihydroxy-3-methylbutanoate. (R)-2,3-Dihydroxy-3-methylbutanoate + NADP+ <=> (S)-2-Acetolactate + NADPH + H+ (R04439, EC 1.1.1.86). Catalysed by ketol-acid reductoisomerase: IM25_20745.
- (R)-2,3-Dihydroxy-3-methylbutanoate => 3-Methyl-2-oxobutanoic acid. (R)-2,3-Dihydroxy-3-methylbutanoate <=> 3-Methyl-2-oxobutanoic acid + H2O (R04441, EC 4.2.1.9). Catalysed by dihydroxy-acid dehydratase: IM25_03900, IM25_05250, IM25_20765.
- 3-Ureidopropionate => beta-Alanine. 3-Ureidopropionate + H2O <=> beta-Alanine + CO2 + Ammonia (R00905, EC 3.5.1.6). Catalysed by beta-ureidopropionase: IM25_13360; beta-ureidopropionase / N-carbamoyl-L-amino-acid hydrolase: IM25_14630.
- Pantetheine => Pantetheine 4'-phosphate. ATP + Pantetheine <=> ADP + Pantetheine 4'-phosphate (R02971, EC 2.7.1.33). Catalysed by type I pantothenate kinase: IM25_11615; type III pantothenate kinase: IM25_08590.
- N-((R)-Pantothenoyl)-L-cysteine => (R)-4'-Phosphopantothenoyl-L-cysteine. ATP + N-((R)-Pantothenoyl)-L-cysteine <=> ADP + (R)-4'-Phosphopantothenoyl-L-cysteine (R04391, EC 2.7.1.33). Catalysed by type I pantothenate kinase: IM25_11615; type III pantothenate kinase: IM25_08590.

Name of this pathway: Pantothenate and CoA biosynthesis - Rhodococcus sp. p52
KEGG pathway rhq00770
Class: Metabolism > Metabolism of cofactors and vitamins

Modules complete in this genome
- Valine/isoleucine biosynthesis, pyruvate => valine / 2-oxobutanoate => isoleucine (M00019)
- Coenzyme A biosynthesis, pantothenate => CoA (M00120)
